AGORA 1.03 Bifidobacterium longum NCC2705: Reactions with no subsystem
Organism: Bifidobacterium longum NCC2705
4 reactions and 9 genes.

1. ATP synthase (four protons for one ATP) (ATPS4)
   ADP [cytosol] + 4 H+ [extracellular space] + phosphate [cytosol] => ATP [cytosol] + H2O [cytosol] + 3 H+ [cytosol]
   Genes: 206672.9.peg.1092 and 206672.9.peg.1093 and 206672.9.peg.1094 and 206672.9.peg.1095 and 206672.9.peg.1096 and 206672.9.peg.1097 and 206672.9.peg.1098 and 206672.9.peg.1099

2. Ferricytochrome-c:Fe2+ oxidoreductase (FICYTCOX)
   Fe2+ + Ferricytochrome c => Fe3+ + Ferrocytochrome C  (cytosol)

3. biomass525
   0.0078094 acyl carrier protein + 0.092476 Peptidoglycan polymer (n subunits) + 0.50006 L-alanine + 0.0078094 S-Adenosyl-L-methionine + 0.28827 L-argininium(1+) + 0.23468 L-asparagine + 0.23468 L-aspartate(1-) + 40.1701 ATP + 0.0078094 calcium(2+) + 0.0078094 Chloride + 0.0078094 CoA + 0.0078094 Co2+ + 0.12988 CTP + 0.0078094 Cu2+ + 0.08898 L-cysteine + 0.011747 dATP + 0.011747 dCTP + 0.011747 dGTP + DNA replication + 0.011747 dTTP + 0.0078094 FAD + 0.0078094 Fe2+ + 0.0078094 Fe3+ + 0.25601 L-glutamine + 0.25601 L-glutamate(1-) + 0.5958 Glycine + 0.2091 GTP + 34.7965 H2O + 0.092623 L-histidine + 0.28255 L-isoleucine + 0.0078094 potassium + 0.43866 L-leucine + 0.33355 L-lysinium(1+) + 0.14934 L-methionine + 0.0078094 magnesium + 0.0078094 Mn2+ + 0.0078094 NAD+ + 0.0078094 NADP+ + 0.18056 L-phenylalanine + 0.21543 L-proline + Protein biosynthesis + 0.0078094 Pyridoxal 5-phosphate + 0.0078094 Riboflavin + RNA transcription + 0.2097 L-serine + 0.0078094 sulfate + 0.24665 L-threonine + 0.055157 L-tryptophan + 0.13425 L-tyrosine + 0.092476 Undecaprenyl diphosphate + 0.14027 UTP + 0.4116 L-valine + 0.0078094 Zinc => 0.092476 Peptidoglycan polymer (n-1 subunits) + 40 ADP + 0.0078094 apoprotein + Produced biomass + 40 H+ + 39.9922 phosphate + 0.6024 Diphosphate  (cytosol)

4. ferredoxin oxidoreductase (FRDOr)
   Reduced ferredoxin + NADP+ <=> Oxidized ferredoxin + H+ + NADPH  (cytosol)
   Genes: 206672.9.peg.1296